EMBL GEMs Campylobacter sputorum bv faecalis CCUG 20703: Exchange and demand reactions
Organism: Campylobacter sputorum bv faecalis CCUG 20703
112 reactions.

Boundary reactions, extracellular space, both ways: H2O; Meso-2,6-Diaminoheptanedioate; H+; 2-Phosphoglycolate; L-Leucine; L-alanine-D-glutamate-meso-2,6-diaminoheptanedioate; 4-Hydroxy-benzyl alcohol; 4-Hydroxybenzoate; L-Alanine; Chloride; 4-Aminobutanoate; Acetaldehyde; Acetate; Choline; Phosphate; Ammonium; Adenine; 2-Oxoglutarate; L-Malate; D-Alanyl-D-alanine; L-Asparagine; D-Alanine; L-Glutamine; L-Serine; L-Threonine; Cys-Gly; N-Acetyl-D-glucosamine(anhydrous)N-Acetylmuramic acid; Fe3+; L-Aspartate; Potassium; L-Proline; Methanol; Butyrate (n-C4:0); Benzoate; Calcium; Citrate; Magnesium; Mn2+; Co2+; Zinc; Succinate; Formate; CO2; P-Cresol; Cu2+; O2; L-Glutamate; Dodecanoate (n-C12:0); D-Lactate; Hexadecanoate (n-C16:0); Hexadecenoate (n-C16:1); Octadecanoate (n-C18:0); Octadecenoate (n-C18:1); Tetradecanoate (n-C14:0); Ethanol; H2; D-Fructose 6-phosphate; Fe2+; Enterochelin; Fe-enterobactin; Fumarate; D-Galactose; D-Gluconate; D-Glucuronate; D-Glutamate; Glycerol 3-phosphate; Glycolate; Glycerol; Guanine; Hydrogen sulfide; Protoheme; 4-Hydroxyphenylacetate; Hypoxanthine; Indole 3 acetaldehyde; L-Isoleucine; KDO(2)-lipid IV(A); L-alanine-L-glutamate; L-Lactate; D-Mannose 1-phosphate; D-Mannose 6-phosphate; L-Methionine; Molybdate; Undecaprenyl-diphospho-N-acetylmuramoyl-(N-acetylglucosamine)-L-ala-D-glu-meso-2,6-diaminopimeloyl-D-ala-D-ala; Nitrogen; NMN; Nitrite; Nitrate; Nitric oxide; Oxaloacetate; Orotate; Propionate (n-C3:0); D-O-Phosphoserine; Putrescine; Pyruvate; Sulfate; L-Valine; Spermidine; Sulfite; Sulfur; Thymidine; Trimethylamine; Trimethylamine N-oxide; Toluene; Thiosulfate; Tetradecenoate (n-C14:1); Uracil; Xanthine.

Boundary reactions, cytosol, leaves the system: 2-Octaprenyl-6-hydroxyphenol; 4-Hydroxy-benzyl alcohol; 5'-deoxyribose; Bis-molybdopterin guanine dinucleotide; (2R,4S)-2-methyl-2,3,3,4-tetrahydroxytetrahydrofuran.